Folate transport and metabolism - Burkholderia pseudomallei 1106a
KEGG pathway bpl04981
Organism: Burkholderia pseudomallei 1106a (Prokaryotes > Bacteria > Betaproteobacteria > Burkholderia)
Projected from a reference pathway through KEGG orthologs, so not all of it need apply to this organism.
Only part of this genome's gene assignments is listed here.
Class: Organismal Systems > Digestive system

Genes:
folA (BURPS1106A_2902): dihydrofolate reductase [K00287; EC 1.5.1.3]
metH (BURPS1106A_0433): methionine synthase [K00548; EC 2.1.1.13]
metH (BURPS1106A_0434): 5-methyltetrahydrofolate--homocysteine methyltransferase domain protein [K00548; EC 2.1.1.13]
thyA (BURPS1106A_2895): thymidylate synthase [K00560; EC 2.1.1.45]
BURPS1106A_A1475: putative thymidylate synthase [K00560; EC 2.1.1.45]
glyA_1 (BURPS1106A_3234): serine hydroxymethyltransferase [K00600; EC 2.1.2.1]
glyA_2 (BURPS1106A_A0740): serine hydroxymethyltransferase [K00600; EC 2.1.2.1]
